Phenylalanine metabolism in an organism or community that the file does not name
Subsystem of Unconfirmed_Organism:_Genus_species_SEED_model (diCenzo-GC/M14_genome_analyses), a genome-scale metabolic model of an organism or community that the file does not name. It holds 9 reactions and 27 genes.
The model file names no subsystems; reactions are grouped by the subsystem or pathway that their identifiers have in BiGG, VMH, KEGG or MetaCyc, so a group may be only a fragment of its pathway.

reaction | equation | compartment | EC | gene rule | PMID
rxn01843_c0: 2-phenylacetamide amidohydrolase | H2O + H+ + 2-Phenylacetamide <-> NH3 + PACT | cytosol_0 | 3.5.1.4 | BLJAPNOD_01625 or BLJAPNOD_01437 | -
rxn01840_c0: Phenylacetaldehyde:NAD+ oxidoreductase | H2O + NAD + alpha-Tolualdehyde <-> NADH + H+ + PACT | cytosol_0 | 1.2.1.39, 1.2.1.5 | CDS_1435 | -
rxn00485_c0: L-Phenylalanine racemase (ATP-hydrolysing) | H2O + ATP + L-Phenylalanine <-> PPi + AMP + 2 H+ + D-Phenylalanine | cytosol_0 | 5.1.1.11 | CDS_1325 | -
rxn01315_c0: L Phenylalanine tetrahydrobiopterin oxygen oxidoreductase 4 hydroxylating | O2 + L-Phenylalanine + Tetrahydrobiopterin -> H2O + L-Tyrosine + Dihydrobiopterin | cytosol_0 | 1.14.16.1 | CDS_3297 or BLJAPNOD_03363 | -
rxn00497_c0: L phenylalanine carboxy lyase phenylethylamine forming | L-Phenylalanine + H+ -> CO2 + Phenethylamine | cytosol_0 | 4.1.1.28, 4.1.1.53 | BLJAPNOD_06814 or BLJAPNOD_01524 | -
rxn04750_c0: (S)-3-hydroxyacyl-CoA:NAD+ oxidoreductase | NAD + 4 H+ + (3S)-3-Hydroxyadipyl-CoA <-> NADH + 3-Oxoadipyl-CoA | cytosol_0 | 1.1.1.157, 1.1.1.35 | ((BLJAPNOD_06174 or BLJAPNOD_06799 or BLJAPNOD_00087 or BLJAPNOD_02004) and BLJAPNOD_00087) or (BLJAPNOD_06174 or BLJAPNOD_00087 or BLJAPNOD_06799 or BLJAPNOD_02004) | -
rxn00495_c0: L phenylalanine ammonia lyase trans cinnamate forming | L-Phenylalanine <-> NH3 + (E)-Cinnamate | cytosol_0 | 4.3.1.24, 4.3.1.25, 4.3.1.5 | BLJAPNOD_01347 or CDS_4702 or CDS_1318 or CDS_1973 or BLJAPNOD_04778 | -
rxn00493_c0: L-Phenylalanine:2-oxoglutarate aminotransferase | 2-Oxoglutarate + L-Phenylalanine <-> L-Glutamate + Phenylpyruvate | cytosol_0 | 2.6.1.1, 2.6.1.5, 2.6.1.57 | (CDS_2457 or CDS_698 or CDS_1365 or BLJAPNOD_01394 or BLJAPNOD_00709 or CDS_3504) and BLJAPNOD_01394 | -
rxn00999_c0: Phenylpyruvate:oxygen oxidoreductase (hydroxylating,decarboxylating) | O2 + Phenylpyruvate -> CO2 + 2-Hydroxyphenylacetate | cytosol_0 | 1.13.11.27 | (CDS_5761 or BLJAPNOD_05843 or BLJAPNOD_01055 or CDS_1032) or (CDS_1032 or BLJAPNOD_01055 or CDS_5761 or BLJAPNOD_05843) | -

Genes: BLJAPNOD_01625, BLJAPNOD_01437, CDS_5761, BLJAPNOD_05843, BLJAPNOD_01055, CDS_1032, CDS_1325, CDS_3297, BLJAPNOD_03363, BLJAPNOD_06814, BLJAPNOD_01524, BLJAPNOD_06174, BLJAPNOD_06799, BLJAPNOD_00087, BLJAPNOD_02004, CDS_1435, BLJAPNOD_01347, CDS_4702, CDS_1318, CDS_1973, BLJAPNOD_04778, CDS_2457, CDS_698, CDS_1365, BLJAPNOD_01394, BLJAPNOD_00709, CDS_3504